Path2Models BMID000000140543: Fatty acid biosynthesis
Organism: Methanobrevibacter smithii (strain PS / ATCC 35061 / DSM 861)
10 reactions and 4 genes.
The model assigns no subsystems; reactions are grouped by the KEGG pathway of their KEGG reaction, so a group may be only a fragment of its pathway. Arrows are two-way because the pipeline did not curate directions.

1. R07763, EC 1.1.1.100
   H(+) + 3-Oxostearoyl-[acp] + NADPH <-> 3-Hydroxyoctadecanoyl-[acp] + NADP(+)  (intracellular)
   Genes: MSM_RS00100

2. (3R)-3-Hydroxypalmitoyl-[acyl-carrier-protein]:NADP+ oxidoreductase, EC 1.1.1.100, 2.3.1.85, 2.3.1.86
   H(+) + 3-oxopalmitoyl-[acyl-carrier protein] + NADPH <-> (3R)-3-Hydroxypalmitoyl-[acyl-carrier protein] + NADP(+)  (intracellular)
   Genes: MSM_RS00100

3. (3R)-3-Hydroxytetradecanoyl-[acyl-carrier-protein]:NADP+ oxidoreductase, EC 1.1.1.100, 2.3.1.85, 2.3.1.86
   H(+) + 3-Oxotetradecanoyl-[acp] + NADPH <-> (3R)-3-Hydroxytetradecanoyl-[acyl-carrier protein] + NADP(+)  (intracellular)
   Genes: MSM_RS00100

4. (3R)-3-Hydroxydodecanoyl-[acyl-carrier-protein]:NADP+ oxidoreductase, EC 1.1.1.100, 2.3.1.85, 2.3.1.86
   H(+) + 3-Oxododecanoyl-[acp] + NADPH <-> (R)-3-Hydroxydodecanoyl-[acp] + NADP(+)  (intracellular)
   Genes: MSM_RS00100

5. (3R)-3-Hydroxydecanoyl-[acyl-carrier-protein]:NADP+ oxidoreductase, EC 1.1.1.100, 2.3.1.85, 2.3.1.86
   H(+) + 3-Oxodecanoyl-[acp] + NADPH <-> (3R)-3-Hydroxydecanoyl-[acyl-carrier protein] + NADP(+)  (intracellular)
   Genes: MSM_RS00100

6. (3R)-3-Hydroxyoctanoyl-[acyl-carrier-protein]:NADP+ oxidoreductase, EC 1.1.1.100, 2.3.1.85, 2.3.1.86
   H(+) + 3-Oxooctanoyl-[acp] + NADPH <-> (3R)-3-Hydroxyoctanoyl-[acyl-carrier protein] + NADP(+)  (intracellular)
   Genes: MSM_RS00100

7. (3R)-3-Hydroxyhexanoyl-[acyl-carrier-protein]:NADP+ oxidoreductase, EC 1.1.1.100, 2.3.1.85, 2.3.1.86
   H(+) + 3-Oxohexanoyl-[acp] + NADPH <-> (R)-3-Hydroxyhexanoyl-[acp] + NADP(+)  (intracellular)
   Genes: MSM_RS00100

8. (3R)-3-Hydroxybutanoyl-[acyl-carrier protein]:NADP+ oxidoreductase, EC 1.1.1.100, 2.3.1.85, 2.3.1.86
   H(+) + acetoacetyl-[acyl-carrier protein] + NADPH <-> NADP(+) + (3R)-3-Hydroxybutanoyl-[acyl-carrier protein]  (intracellular)
   Genes: MSM_RS00100

9. Palmitate:CoA ligase (AMP-forming), EC 6.2.1.12, 6.2.1.3
   diphosphate(3-) + AMP + palmitoyl-CoA <-> palmitate + CoA + ATP  (intracellular)
   Genes: MSM_RS01850 or MetaCyc_GHWZ_1509_MONOMER

10. acetyl-CoA:[acyl-carrier-protein] S-acetyltransferase, EC 2.3.1.179, 2.3.1.180, 2.3.1.38, 2.3.1.41, 2.3.1.85, 2.3.1.86
   CoA + acetyl-[acyl-carrier protein] <-> acetyl-CoA(4-) + holo-[acyl-carrier protein]  (intracellular)
   Genes: MetaCyc_GHWZ_25_MONOMER